EMBL GEMs Enterorhabdus mucosicola DSM 19490: Purine and Pyrimidine Biosynthesis
Organism: Enterorhabdus mucosicola DSM 19490
22 reactions and 22 genes.
The model file names no subsystems; reactions are grouped by the subsystem or pathway that their identifiers have in BiGG, VMH, KEGG or MetaCyc, so a group may be only a fragment of its pathway.

1. Adenylosuccinate synthase, EC 6.3.4.4
   L-Aspartate + GTP + IMP => N6-(1,2-Dicarboxyethyl)-AMP + GDP + 2 H+ + Phosphate  (cytosol)
   Genes: WP_028027697.1

2. Adenylsuccinate lyase, EC 4.3.2.2
   N6-(1,2-Dicarboxyethyl)-AMP <=> AMP + Fumarate  (cytosol)
   Genes: WP_028026074.1

3. Adenylosuccinate lyase, EC 4.3.2.2
   (S)-2-[5-Amino-1-(5-phospho-D-ribosyl)imidazole-4-carboxamido]succinate <=> 5-Amino-1-(5-Phospho-D-ribosyl)imidazole-4-carboxamide + Fumarate  (cytosol)
   Genes: WP_028026074.1

4. Phosphoribosylaminoimidazolecarboxamide formyltransferase, EC 2.1.2.3
   10-Formyltetrahydrofolate + 5-Amino-1-(5-Phospho-D-ribosyl)imidazole-4-carboxamide <=> 5-Formamido-1-(5-phospho-D-ribosyl)imidazole-4-carboxamide + 5,6,7,8-Tetrahydrofolate  (cytosol)
   Genes: WP_028026771.1

5. IMP cyclohydrolase, EC 3.5.4.10
   H2O + IMP <=> 5-Formamido-1-(5-phospho-D-ribosyl)imidazole-4-carboxamide  (cytosol)
   Genes: WP_028026771.1

6. Phosphoribosylglycinamide formyltransferase, EC 2.1.2.2
   10-Formyltetrahydrofolate + N1-(5-Phospho-D-ribosyl)glycinamide <=> N2-Formyl-N1-(5-phospho-D-ribosyl)glycinamide + H+ + 5,6,7,8-Tetrahydrofolate  (cytosol)
   Genes: WP_028026136.1

7. Phosphoribosylformylglycinamidine synthase, EC 6.3.5.3
   ATP + N2-Formyl-N1-(5-phospho-D-ribosyl)glycinamide + L-Glutamine + H2O => ADP + 2-(Formamido)-N1-(5-phospho-D-ribosyl)acetamidine + L-Glutamate + H+ + Phosphate  (cytosol)
   Genes: WP_028026082.1

8. Phosphoribosylaminoimidazole synthase, EC 6.3.3.1
   ATP + 2-(Formamido)-N1-(5-phospho-D-ribosyl)acetamidine => ADP + 5-amino-1-(5-phospho-D-ribosyl)imidazole + 2 H+ + Phosphate  (cytosol)
   Genes: WP_035021258.1

9. Phosphoribosylaminoimidazole carboxylase, EC 6.3.4.18
   5-amino-1-(5-phospho-D-ribosyl)imidazole + ATP + Bicarbonate => 5-phosphoribosyl-5-carboxyaminoimidazole + ADP + H+ + Phosphate  (cytosol)
   Genes: WP_051191151.1

10. Phosphoribosylaminoimidazole carboxylase (mutase rxn), EC 5.4.99.18
   5-amino-1-(5-phospho-D-ribosyl)imidazole-4-carboxylate <=> 5-phosphoribosyl-5-carboxyaminoimidazole  (cytosol)
   Genes: WP_051191151.1

11. Aspartate carbamoyltransferase, EC 2.1.3.2
   L-Aspartate + Carbamoyl phosphate => N-Carbamoyl-L-aspartate + H+ + Phosphate  (cytosol)
   Genes: WP_016308899.1

12. Dihydroorotase, EC 3.5.2.3
   (S)-Dihydroorotate + H2O <=> N-Carbamoyl-L-aspartate + H+  (cytosol)
   Genes: WP_028026274.1

13. CTP synthase (glutamine), EC 6.3.4.2
   ATP + L-Glutamine + H2O + UTP => ADP + CTP + L-Glutamate + 2 H+ + Phosphate  (cytosol)
   Genes: WP_028027416.1

14. Dihydroorotic acid (menaquinone-8)
   (S)-Dihydroorotate + Menaquinone 8 => Menaquinol 8 + Orotate  (cytosol)
   Genes: WP_028026278.1 and WP_035021461.1

15. Orotate phosphoribosyltransferase, EC 2.4.2.10
   Orotidine 5'-phosphate + Diphosphate <=> Orotate + 5-Phospho-alpha-D-ribose 1-diphosphate  (cytosol)
   Genes: WP_028027316.1

16. Glutamine phosphoribosyldiphosphate amidotransferase, EC 2.4.2.14
   L-Glutamine + H2O + 5-Phospho-alpha-D-ribose 1-diphosphate => L-Glutamate + Diphosphate + 5-Phospho-beta-D-ribosylamine  (cytosol)
   Genes: WP_035021559.1

17. Phosphoribosylglycinamide synthase, EC 6.3.4.13
   ATP + Glycine + 5-Phospho-beta-D-ribosylamine <=> ADP + N1-(5-Phospho-D-ribosyl)glycinamide + H+ + Phosphate  (cytosol)
   Genes: WP_028027698.1

18. IMP dehydrogenase, EC 1.1.1.205
   H2O + IMP + NAD+ => H+ + NADH + Xanthosine 5'-phosphate  (cytosol)
   Genes: WP_028026984.1 or WP_035022689.1

19. GMP synthase, EC 6.3.5.2
   ATP + Ammonium + Xanthosine 5'-phosphate => AMP + GMP + 2 H+ + Diphosphate  (cytosol)
   Genes: WP_028027050.1

20. GMP synthase, EC 6.3.5.2
   ATP + L-Glutamine + H2O + Xanthosine 5'-phosphate => AMP + L-Glutamate + GMP + 2 H+ + Diphosphate  (cytosol)
   Genes: WP_028027050.1 or WP_084636175.1

21. Orotidine-5'-phosphate decarboxylase, EC 4.1.1.23
   H+ + Orotidine 5'-phosphate => CO2 + UMP  (cytosol)
   Genes: WP_028026280.1

22. Phosphoribosylaminoimidazolesuccinocarboxamide synthase, EC 6.3.2.6
   5-amino-1-(5-phospho-D-ribosyl)imidazole-4-carboxylate + L-Aspartate + ATP => (S)-2-[5-Amino-1-(5-phospho-D-ribosyl)imidazole-4-carboxamido]succinate + ADP + H+ + Phosphate  (cytosol)
   Genes: WP_016310472.1 or WP_028026080.1

Genes: WP_028026074.1, WP_028027697.1, WP_028026771.1, WP_051191151.1, WP_016308899.1, WP_028027416.1, WP_028026278.1, WP_035021461.1, WP_028026274.1, WP_028026136.1, WP_035021559.1, WP_028027050.1, WP_084636175.1, WP_028026984.1, WP_035022689.1, WP_028026280.1, WP_028027316.1, WP_028027698.1, WP_035021258.1, WP_016310472.1, WP_028026080.1, WP_028026082.1